Pseudomonas aeruginosa PAO1 SEED model (ModelSEED/ProjectNotebooks): Glutamine, Glutamate, Aspartate and Asparagine Biosynthesis
Organism: Pseudomonas aeruginosa PAO1
10 reactions and 16 genes.

- H2O + L-Glutamine => NH3 + L-Glutamate in the cytosol. L-Glutamine amidohydrolase (EC 3.5.1.2), encoded by peg.1639.
- ATP + NH3 + L-Glutamate => ADP + Phosphate + L-Glutamine + H+ in the cytosol. L-Glutamate:ammonia ligase (ADP-forming) (EC 6.3.1.2), encoded by peg.5116.
- 2 L-Glutamate + 2 Oxidizedferredoxin <=> 2-Oxoglutarate + L-Glutamine + 2 H+ + 2 Reducedferredoxin in the cytosol. L-Glutamate:ferredoxin oxidoreductase (transaminating) (EC 1.4.7.1), encoded by peg.3602.
- H2O + NAD + L-Glutamate <=> NADH + NH3 + 2-Oxoglutarate + H+ in the cytosol. L-Glutamate:NAD+ oxidoreductase (deaminating) (EC 1.4.1.2), encoded by peg.3068.
- 2-Oxoglutarate + L-Aspartate <=> L-Glutamate + Oxaloacetate in the cytosol. L-Aspartate:2-oxoglutarate aminotransferase (EC 2.6.1.1), encoded by peg.1655 or peg.5280 or peg.871.
- L-Glutamate <=> D-Glutamate in the cytosol. L-Glutamate racemase (EC 5.1.1.3), encoded by peg.4661.
- NADP + 2 L-Glutamate <=> NADPH + 2-Oxoglutarate + L-Glutamine + H+ in the cytosol. L-Glutamate:NADP+ oxidoreductase (transaminating) (EC 1.4.1.13), encoded by peg.5032 and peg.5033.
- H2O + ATP + L-Aspartate + L-Glutamine => PPi + AMP + L-Glutamate + L-Asparagine in the cytosol. L-aspartate:L-glutamine amido-ligase (AMP-forming) (EC 6.3.5.4), encoded by peg.2084 or peg.3459 or peg.51.
- H2O + L-Asparagine => NH3 + L-Aspartate in the cytosol. L-Asparagine amidohydrolase (EC 3.5.1.1), encoded by peg.1338 or peg.2253.
- L-Aspartate <=> NH3 + Fumarate in the cytosol. L-Aspartate ammonia-lyase (EC 3.5.1.38), encoded by peg.5426.